A KEGG organism pathway
Organism: Photobacterium profundum (Prokaryotes > Bacteria > other Gammaproteobacteria > Photobacterium) (part 6 of 9)
Genes are placed on KEGG's reference pathway by orthology. The organism may not use every step.

[Further reactions]
  D-Xylulose <=> D-Xylulose 5-phosphate. ATP + D-Xylulose <=> ADP + D-Xylulose 5-phosphate (R01639, EC 2.7.1.17). Catalysed by xylulokinase: S4161 (PBPRA0467).
  5-Carboxy-2-pentenoyl-CoA <=> (3S)-3-Hydroxyadipyl-CoA. 5-Carboxy-2-pentenoyl-CoA + H2O <=> (3S)-3-Hydroxyadipyl-CoA (R06942, EC 4.2.1.17). Catalysed by 3-hydroxyacyl-CoA dehydrogenase / enoyl-CoA hydratase / 3-hydroxybutyryl-CoA epimerase: C2886; 3-hydroxyacyl-CoA dehydrogenase / enoyl-CoA hydratase / 3-hydroxybutyryl-CoA epimerase / enoyl-CoA isomerase: C4793.
  (3S)-3-Hydroxyadipyl-CoA <=> 3-Oxoadipyl-CoA. (3S)-3-Hydroxyadipyl-CoA + NAD+ <=> 3-Oxoadipyl-CoA + NADH + H+ (R06941, EC 1.1.1.35). Catalysed by 3-hydroxyacyl-CoA dehydrogenase / enoyl-CoA hydratase / 3-hydroxybutyryl-CoA epimerase: C2886; 3-hydroxyacyl-CoA dehydrogenase / enoyl-CoA hydratase / 3-hydroxybutyryl-CoA epimerase / enoyl-CoA isomerase: C4793.
  3-Oxoadipyl-CoA <=> Succinyl-CoA. Succinyl-CoA + Acetyl-CoA <=> CoA + 3-Oxoadipyl-CoA (R00829, EC 2.3.1.16). Catalysed by acetyl-CoA acyltransferase: FADA, SF2420.
  Coproporphyrin III <=> Fe-coproporphyrin III. Fe-coproporphyrin III + 2 H+ <=> Coproporphyrin III + Fe2+ (R11329, EC 4.99.1.9). Catalysed by protoporphyrin/coproporphyrin ferrochelatase: PBPRA1025.
  Oxaloacetate <=> L-Aspartate. L-Aspartate + 2-Oxoglutarate <=> Oxaloacetate + L-Glutamate (R00355, EC 2.6.1.1). Catalysed by aspartate aminotransferase: ASPC-1.
  Pyruvate <=> L-Alanine. L-Alanine + 2-Oxoglutarate <=> Pyruvate + L-Glutamate (R00258, EC 2.6.1.2). Catalysed by alanine-synthesizing transaminase: AAT (PBPRA2626).
  Anthraniloyl-CoA <=> 2-Methylquinolin-4-ol. Anthraniloyl-CoA + 2 Malonyl-CoA <=> 2-Methylquinolin-4-ol + 3 CO2 + 3 CoA (R12049, EC 2.3.1.-). Catalysed by acyl carrier protein: BB3755 (PBPRA1196), Z4854 (PBPRB0117), RS00794 (PBPRB0118).
  Indoleglycerol phosphate <=> Indole. Indoleglycerol phosphate <=> Indole + D-Glyceraldehyde 3-phosphate (R02340, EC 4.2.1.20). Catalysed by tryptophan synthase alpha chain: PLU2467; tryptophan synthase beta chain: PBPRA2490.
  Acetate <=> Acetyl-CoA. ATP + Acetate + CoA <=> AMP + Diphosphate + Acetyl-CoA (R00235, EC 6.2.1.1). Catalysed by acetyl-CoA synthetase: ACS (PBPRA3403).
  5,10-Methylenetetrahydrofolate <=> 5-Methyltetrahydrofolate. 5-Methyltetrahydrofolate + NAD+ <=> 5,10-Methylenetetrahydrofolate + NADH + H+ (R07168, EC 1.5.1.54). Catalysed by methylenetetrahydrofolate reductase (NADH): T3511 (PBPRA0263).
  Thiamin monophosphate <=> Thiamine. Thiamin monophosphate + H2O <=> Thiamine + Orthophosphate (R02135, EC 3.1.3.1, 3.1.3.100). Catalysed by alkaline phosphatase: CSAP; ribosome biogenesis GTPase / thiamine phosphate phosphatase: BC2005 (PBPRA1789), VV3077 (PBPRA3371), BC2005 (PBPRB0385).
  UDP-N-acetyl-alpha-D-glucosamine <=> UDP-2-acetamido-4-dehydro-2,6-dideoxyglucose. UDP-N-acetyl-alpha-D-glucosamine <=> UDP-2-acetamido-4-dehydro-2,6-dideoxyglucose + H2O (R10266, EC 4.2.1.135). Catalysed by UDP-N-acetylglucosamine 4,6-dehydratase: WBGZ (PBPRA2698).
  5,6-Dihydrouracil <=> 3-Ureidopropionate. 5,6-Dihydrouracil + H2O <=> 3-Ureidopropionate (R02269, EC 3.5.2.2). Catalysed by dihydropyrimidinase: DHT (PBPRA1991).
  (R)-5,6-Dihydrothymine <=> (R)-3-Ureidoisobutyrate. (R)-5,6-Dihydrothymine + H2O <=> (R)-3-Ureidoisobutyrate (R03055, EC 3.5.2.2). Catalysed by dihydropyrimidinase: DHT.
  Starch <=> Maltodextrin. Starch + n H2O <=> (n+1) Maltodextrin (R11261, EC 3.2.1.68). Catalysed by isoamylase: PMT1397 (PBPRA0627), VV21226 (PBPRB0412).
  L-Threonine <=> 2-Oxobutanoate. L-Threonine <=> 2-Oxobutanoate + Ammonia (R00996, EC 4.3.1.19). Catalysed by threonine dehydratase: S3912 (PBPRA3596).
  (Gal)1 (GlcNAc)2 (S)1 <=> (Gal)1 (GlcNAc)1 (S)1. G13074 + H2O <=> G01391 + N-Acetyl-D-glucosamine (R07809, EC 3.2.1.52). Catalysed by hexosaminidase: CHB (PBPRA0518), PLU1324 (PBPRA1033), VV20591 (PBPRA1268).
  (Gal)1 (GlcNAc)2 (S)2 <=> (Gal)1 (GlcNAc)1 (S)1. G13073 + H2O <=> G01391 + N-Acetyl-D-glucosamine 6-sulfate (R07810, EC 3.2.1.52). Catalysed by hexosaminidase: CHB, PLU1324, VV20591.
  N-Acetyl-D-mannosamine <=> N-Acetyl-D-mannosamine 6-phosphate. ATP + N-Acetyl-D-mannosamine <=> ADP + N-Acetyl-D-mannosamine 6-phosphate (R02705, EC 2.7.1.60). Catalysed by N-acylmannosamine kinase: PBPRA2284.
  Ammonia <=> L-Glutamine. ATP + L-Glutamate + Ammonia <=> ADP + Orthophosphate + L-Glutamine (R00253, EC 6.3.1.2). Catalysed by glutamine synthetase: PLU0237 (PBPRA3492), SCI35.35 (PBPRB0862).
  (2R)-3-Sulfolactate <=> 3-Sulfopyruvate. (2R)-3-Sulfolactate + NAD+ <=> 3-Sulfopyruvate + NADH + H+ (R07136, EC 1.1.1.37). Catalysed by malate dehydrogenase: MDH.
  L-Aspartate 4-semialdehyde <=> L-2,4-Diaminobutanoate. L-Glutamate + L-Aspartate 4-semialdehyde <=> 2-Oxoglutarate + L-2,4-Diaminobutanoate (R06977, EC 2.6.1.76). Catalysed by diaminobutyrate-2-oxoglutarate transaminase: VP1942 (PBPRA2230).
  3-Oxopropanoate <=> Acetyl-CoA. 3-Oxopropanoate + CoA + NAD+ <=> Acetyl-CoA + CO2 + NADH + H+ (R00705, EC 1.2.1.18, 1.2.1.27). Catalysed by malonate-semialdehyde dehydrogenase (acetylating) / methylmalonate-semialdehyde dehydrogenase: PP0597 (PBPRB0478), CV2085 (PBPRB1111).
  3-Oxopropanoate <=> Acetyl-CoA. 3-Oxopropanoate + CoA + NADP+ <=> Acetyl-CoA + CO2 + NADPH + H+ (R00706, EC 1.2.1.18). Catalysed by malonate-semialdehyde dehydrogenase (acetylating) / methylmalonate-semialdehyde dehydrogenase: PP0597, CV2085.
  O-Phospho-L-homoserine <=> L-Threonine. O-Phospho-L-homoserine + H2O <=> L-Threonine + Orthophosphate (R01466, EC 4.2.3.1). Catalysed by threonine synthase: Y3715 (PBPRA0554).
  Reduced FMN <=> FMN. Reduced FMN + NAD+ <=> FMN + NADH + H+ (R05705, EC 1.5.1.41). Catalysed by NAD(P)H-flavin reductase: LUXG (PBPRA3536).
  5-Carboxymethyl-2-hydroxymuconate <=> 5-Carboxy-2-oxohept-3-enedioate (R04379, EC 5.3.3.10). Catalysed by 5-carboxymethyl-2-hydroxymuconate isomerase: VV11345 (PBPRA0236).
  1-Dephospho-KDO2-lipid A <=> 1-PEtN-KDO2-lipid A. Phosphatidylethanolamine + 1-Dephospho-KDO2-lipid A <=> Diacylglycerol + 1-PEtN-KDO2-lipid A (R12202, EC 2.7.8.43). Catalysed by lipid A ethanolaminephosphotransferase: S3621 (PBPRB0245).
  4'-Dephosphorylated 1-PEtN-KDO-lipid A <=> H. pylori KDO-lipid A. 4'-Dephosphorylated 1-PEtN-KDO-lipid A + H2O <=> H. pylori KDO-lipid A + (R)-3-(Tetradecanoyloxy)hexadecanoic acid (R12204, EC 3.1.1.-). Catalysed by lipid A 3-O-deacylase: VV2343 (PBPRB0878).
  L-Serine <=> Pyruvate. L-Serine <=> Pyruvate + Ammonia (R00220, EC 4.3.1.17, 4.3.1.19). Catalysed by L-serine dehydratase: T1051 (PBPRA2413), VV12260 (PBPRB0319); threonine dehydratase: S3912.
  8-Amino-7-(carboxyamino)nonanoate <=> Dethiobiotin. 8-Amino-7-(carboxyamino)nonanoate + ATP <=> Dethiobiotin + ADP + Orthophosphate (R12934, EC 6.3.3.3). Catalysed by dethiobiotin synthetase: BIOD.
  Decaprenol phosphate + UDP-N-acetyl-D-glucosamine <=> GlcNAc-pyrophosphoryldecaprenol. UDP-N-acetyl-D-glucosamine + Decaprenol phosphate <=> UMP + GlcNAc-pyrophosphoryldecaprenol (R12075, EC 2.7.8.35). Catalysed by UDP-GlcNAc:undecaprenyl-phosphate/decaprenyl-phosphate GlcNAc-1-phosphate transferase: HD1844 (PBPRA2663), HD1844 (PBPRA2665), HD1844 (PBPRA2673).
  1D-myo-Inositol 3-phosphate <=> myo-Inositol. 1D-myo-Inositol 3-phosphate + H2O <=> myo-Inositol + Orthophosphate (R01187, EC 3.1.3.25). Catalysed by myo-inositol-1(or 4)-monophosphatase: SUHB (PBPRA0747).
  L-Arginine <=> Guanidinoacetate. L-Arginine + Glycine <=> L-Ornithine + Guanidinoacetate (R00565, EC 2.1.4.1). Catalysed by glycine amidinotransferase: AT (PBPRA0993).
  (S)-Malate <=> Pyruvate + CO2. (S)-Malate + NADP+ <=> Pyruvate + CO2 + NADPH + H+ (R00216, EC 1.1.1.40). Catalysed by malate dehydrogenase (oxaloacetate-decarboxylating)(NADP+): RS00080 (PBPRA0259).
  sn-Glycerol 3-phosphate <=> 1-Acyl-sn-glycerol 3-phosphate. sn-Glycerol 3-phosphate + Acyl-CoA <=> 1-Acyl-sn-glycerol 3-phosphate + CoA (R00851, EC 2.3.1.15). Catalysed by glycerol-3-phosphate O-acyltransferase: S3567 (PBPRA0164).
  1-Acyl-sn-glycerol 3-phosphate <=> Phosphatidate. Phosphatidate + CoA <=> 1-Acyl-sn-glycerol 3-phosphate + Acyl-CoA (R02241, EC 2.3.1.51). Catalysed by 1-acyl-sn-glycerol-3-phosphate acyltransferase: S3266 (PBPRA0468), PM0103 (PBPRB1496).
  1,2-Diacyl-sn-glycerol <=> Triacylglycerol. Triacylglycerol + CoA <=> 1,2-Diacyl-sn-glycerol + Acyl-CoA (R02251, EC 2.3.1.20). Catalysed by wax synthase / diacylglycerol O-acyltransferase: PBPRA2215.
  (S)-1-Pyrroline-5-carboxylate <=> L-Proline. L-Proline + NAD+ <=> (S)-1-Pyrroline-5-carboxylate + NADH + H+ (R01248, EC 1.5.1.2). Catalysed by pyrroline-5-carboxylate reductase: SO3354.
  Prephenate <=> 3-(4-Hydroxyphenyl)pyruvate. Prephenate + NAD+ <=> 3-(4-Hydroxyphenyl)pyruvate + CO2 + NADH + H+ (R01728, EC 1.3.1.12). Catalysed by chorismate mutase / prephenate dehydrogenase: STM2669.
  Succinate semialdehyde <=> Succinate. Succinate semialdehyde + NAD+ + H2O <=> Succinate + NADH + H+ (R00713, EC 1.2.1.16). Catalysed by succinate-semialdehyde dehydrogenase / glutarate-semialdehyde dehydrogenase: PA0265.
  Succinate semialdehyde <=> Succinate. Succinate semialdehyde + NADP+ + H2O <=> Succinate + NADPH + H+ (R00714, EC 1.2.1.16, 1.2.1.79). Catalysed by succinate-semialdehyde dehydrogenase / glutarate-semialdehyde dehydrogenase: PA0265.
  Prephenate <=> L-Arogenate. Oxaloacetate + L-Arogenate <=> L-Aspartate + Prephenate (R01731, EC 2.6.1.57). Catalysed by aromatic-amino-acid transaminase: YPO1410.
  alpha-D-Glucose 6-phosphate <=> D-Glucose 1-phosphate. D-Glucose 1-phosphate <=> alpha-D-Glucose 6-phosphate (R00959, EC 5.4.2.2). Catalysed by phosphoglucomutase: S0616.
  L-Ornithine <=> D-Ornithine (R00672, EC 5.1.1.10, 5.1.1.12). Catalysed by ornithine racemase: PBPRA2731, STY2588 (PBPRB0280), T0506 (PBPRB1850); amino-acid racemase: ALR.
  L-Arogenate <=> L-Phenylalanine. L-Arogenate <=> L-Phenylalanine + H2O + CO2 (R00691, EC 4.2.1.51, 4.2.1.91). Catalysed by cyclohexadienyl dehydratase: VV3248; chorismate mutase / prephenate dehydratase: PM0150.
  N-Acetyl-D-glucosamine <=> N-Acetyl-D-glucosamine 6-phosphate. ATP + N-Acetyl-D-glucosamine <=> ADP + N-Acetyl-D-glucosamine 6-phosphate (R01201, EC 2.7.1.59). Catalysed by N-acetylglucosamine kinase: T1700 (PBPRA1747).
  Nitrate <=> Nitrite. Nitrite + H2O + 2 Oxidized ferredoxin <=> Nitrate + 2 Reduced ferredoxin (R00791, EC 1.7.7.2). Catalysed by ferredoxin-nitrate reductase: PBPRB0650.
  Hexadecanoic acid <=> Palmitoyl-CoA. ATP + Hexadecanoic acid + CoA <=> AMP + Palmitoyl-CoA + Diphosphate (R01280, EC 6.2.1.3). Catalysed by long-chain-fatty-acid---CoA ligase: Y3641 (PBPRA0424), FADD (PBPRA1075), OB0669 (PBPRA1287).
  D-Ribose 5-phosphate <=> 5-Phospho-alpha-D-ribose 1-diphosphate. ATP + D-Ribose 5-phosphate <=> AMP + 5-Phospho-alpha-D-ribose 1-diphosphate (R01049, EC 2.7.6.1). Catalysed by ribose-phosphate pyrophosphokinase: S1294 (PBPRA2849).
  2-Oxoadipate <=> Glutaryl-CoA. 2-Oxoadipate + CoA + NAD+ <=> Glutaryl-CoA + CO2 + NADH + H+ (R01933, EC 1.2.1.-). Catalysed by dihydrolipoyl dehydrogenase: NMA1142, STM0154; 2-oxoglutarate dehydrogenase E2 component (dihydrolipoamide succinyltransferase): SUCB.
  Malonyl-[acyl-carrier protein] + Hexadecanoyl-[acp] <=> 3-Oxostearoyl-[acp]. Hexadecanoyl-[acp] + Malonyl-[acyl-carrier protein] <=> 3-Oxostearoyl-[acp] + Acyl-carrier protein + CO2 (R07762, EC 2.3.1.179, 2.3.1.41). Catalysed by 3-oxoacyl-[acyl-carrier-protein] synthase I: FABB, FABF; 3-oxoacyl-[acyl-carrier-protein] synthase II: FABF-1, RS00767.
  3-Oxostearoyl-[acp] <=> (3R)-3-Hydroxyoctadecanoyl-[acyl-carrier protein]. 3-Oxostearoyl-[acp] + NADPH + H+ <=> (3R)-3-Hydroxyoctadecanoyl-[acyl-carrier protein] + NADP+ (R07763, EC 1.1.1.100). Catalysed by 3-oxoacyl-[acyl-carrier protein] reductase: FABG, FABG-2, FABG2.
  (3R)-3-Hydroxyoctadecanoyl-[acyl-carrier protein] <=> (2E)-Octadecenoyl-[acp]. (3R)-3-Hydroxyoctadecanoyl-[acyl-carrier protein] <=> (2E)-Octadecenoyl-[acp] + H2O (R07764, EC 2.3.1.-, 4.2.1.-). Catalysed by 3-hydroxyacyl-[acyl-carrier-protein] dehydratase: HD1188.
  Octanoic acid <=> [Lipoyl-carrier protein E2]-N6-octanoyl-L-lysine. ATP + Octanoic acid + Lipoyl-carrier protein E2 <=> [Lipoyl-carrier protein E2]-N6-octanoyl-L-lysine + AMP + Diphosphate (R12429, EC 6.3.1.20). Catalysed by lipoate---protein ligase: PBPRB1373, LPLA (PBPRB1808).
  Retinol <=> Retinal. Retinol + NAD+ <=> Retinal + NADH + H+ (R02124, EC 1.1.1.1). Catalysed by S-(hydroxymethyl)glutathione dehydrogenase / alcohol dehydrogenase: PA3629 (PBPRA0784), PA3629 (PBPRA1480).
  CoA <=> Acyl-carrier protein. CoA + Apo-[acyl-carrier protein] <=> Adenosine 3',5'-bisphosphate + Acyl-carrier protein (R01625, EC 2.7.8.7). Catalysed by holo-[acyl-carrier protein] synthase: S2798 (PBPRA3085); enterobactin synthetase component D / holo-[acyl-carrier protein] synthase: AGR_L_20 (PBPRB1827).
  Acyl-carrier protein <=> Pantetheine 4'-phosphate. Acyl-carrier protein + H2O <=> Pantetheine 4'-phosphate + Apo-[acyl-carrier protein] (R01623, EC 3.1.4.14). Catalysed by acyl carrier protein phosphodiesterase: STY0441 (PBPRA0739).
  Pantetheine 4'-phosphate <=> Dephospho-CoA. Dephospho-CoA + H2O <=> Pantetheine 4'-phosphate + AMP (R03036, EC 3.6.1.9). Catalysed by nucleoside triphosphate diphosphatase: STY3083 (PBPRA3081).
  Acetoacetyl-CoA <=> Acetoacetate. ATP + Acetoacetate + CoA <=> AMP + Diphosphate + Acetoacetyl-CoA (R01357, EC 6.2.1.16). Catalysed by acetoacetyl-CoA synthetase: MLR6539 (PBPRB1168).
  (S)-3-Hydroxybutanoyl-CoA <=> (R)-3-Hydroxybutanoyl-CoA (R03276, EC 5.1.2.3). Catalysed by 3-hydroxyacyl-CoA dehydrogenase / enoyl-CoA hydratase / 3-hydroxybutyryl-CoA epimerase: C2886; 3-hydroxyacyl-CoA dehydrogenase / enoyl-CoA hydratase / 3-hydroxybutyryl-CoA epimerase / enoyl-CoA isomerase: C4793.
  (R)-3-Hydroxybutanoyl-CoA <=> Poly-beta-hydroxybutyrate. n (R)-3-Hydroxybutanoyl-CoA <=> Poly-beta-hydroxybutyrate + n CoA (R04254, EC 2.3.1.304). Catalysed by poly[(R)-3-hydroxyalkanoate] polymerase subunit PhaC: PHAC (PBPRB0352), PHAC (PBPRB1838).
  Crotonoyl-CoA <=> Butanoyl-CoA. Butanoyl-CoA + NAD+ <=> Crotonoyl-CoA + NADH + H+ (R01171, EC 1.3.1.44). Catalysed by enoyl-[acyl-carrier protein] reductase / trans-2-enoyl-CoA reductase (NAD+): PD1032, XCC0115.
  Propanoyl-CoA <=> Propanoyl phosphate. Propanoyl-CoA + Orthophosphate <=> Propanoyl phosphate + CoA (R00921, EC 2.3.1.8). Catalysed by phosphate acetyltransferase: Z3559.
  Propanoyl-CoA <=> 2-Methylacetoacetyl-CoA. Propanoyl-CoA + Acetyl-CoA <=> CoA + 2-Methylacetoacetyl-CoA (R00927, EC 2.3.1.16). Catalysed by acetyl-CoA acyltransferase: FADA, SF2420.
  Propanoyl-CoA <=> Enzyme N6-(S-propyldihydrolipoyl)lysine. Propanoyl-CoA + Enzyme N6-(dihydrolipoyl)lysine <=> CoA + Enzyme N6-(S-propyldihydrolipoyl)lysine (R10998, EC 2.3.1.168). Catalysed by 2-oxoisovalerate dehydrogenase E2 component (dihydrolipoyl transacylase): RS04200.
  Fumarate <=> L-Aspartate. L-Aspartate <=> Fumarate + Ammonia (R00490, EC 4.3.1.1). Catalysed by aspartate ammonia-lyase: PLU4137 (PBPRA3391), CJ0087 (PBPRB0046).
  L-Glutamate <=> L-Glutamine. L-Glutamine + H2O <=> L-Glutamate + Ammonia (R00256, EC 3.5.1.2, 6.3.5.5). Catalysed by glutaminase: SF1569 (PBPRA3151); carbamoyl-phosphate synthase large subunit: CARB; carbamoyl-phosphate synthase small subunit: SF0029.
  L-Glutamate <=> D-Glutamate (R00260, EC 5.1.1.3). Catalysed by glutamate racemase: MURI (PBPRA3462).
  2-Oxoglutarate <=> L-Glutamate. 2 L-Glutamate + NADP+ <=> L-Glutamine + 2-Oxoglutarate + NADPH + H+ (R00114, EC 1.4.1.13). Catalysed by glutamate synthase (NADPH) large chain: C3973, BH1728; glutamate synthase (NADPH) small chain: SF3253, MT3973.
  L-Glutamate <=> (S)-1-Pyrroline-5-carboxylate. (S)-1-Pyrroline-5-carboxylate + NAD+ + 2 H2O <=> L-Glutamate + NADH + H+ (R00707, EC 1.2.1.88). Catalysed by RHH-type transcriptional regulator, proline utilization regulon repressor / proline dehydrogenase / delta 1-pyrroline-5-carboxylate dehydrogenase: RSC3301.
  2-Oxoglutarate <=> L-Glutamate. L-Glutamate + NAD+ + H2O <=> 2-Oxoglutarate + Ammonia + NADH + H+ (R00243, EC 1.4.1.2). Catalysed by glutamate dehydrogenase: CV3084 (PBPRA1766).
  Glyoxylate <=> 2-Hydroxy-3-oxopropanoate. 2 Glyoxylate <=> 2-Hydroxy-3-oxopropanoate + CO2 (R00013, EC 4.1.1.47). Catalysed by tartronate-semialdehyde synthase: BLR3166 (PBPRA2275).
  (4R)-4-Hydroxy-2-oxoglutarate <=> L-erythro-4-Hydroxyglutamate. L-erythro-4-Hydroxyglutamate + 2-Oxoglutarate <=> (4R)-4-Hydroxy-2-oxoglutarate + L-Glutamate (R05052, EC 2.6.1.1). Catalysed by aspartate aminotransferase: ASPC-1.
  L-erythro-4-Hydroxyglutamate <=> L-1-Pyrroline-3-hydroxy-5-carboxylate. L-1-Pyrroline-3-hydroxy-5-carboxylate + NAD+ + 2 H2O <=> L-erythro-4-Hydroxyglutamate + NADH + H+ (R04444, EC 1.2.1.88). Catalysed by RHH-type transcriptional regulator, proline utilization regulon repressor / proline dehydrogenase / delta 1-pyrroline-5-carboxylate dehydrogenase: RSC3301.
  L-erythro-4-Hydroxyglutamate <=> L-1-Pyrroline-3-hydroxy-5-carboxylate. L-1-Pyrroline-3-hydroxy-5-carboxylate + NADP+ + 2 H2O <=> L-erythro-4-Hydroxyglutamate + NADPH + H+ (R04445, EC 1.2.1.88). Catalysed by RHH-type transcriptional regulator, proline utilization regulon repressor / proline dehydrogenase / delta 1-pyrroline-5-carboxylate dehydrogenase: RSC3301.
  L-erythro-4-Hydroxyglutamate <=> L-4-Hydroxyglutamate semialdehyde. L-erythro-4-Hydroxyglutamate + NADH + H+ <=> L-4-Hydroxyglutamate semialdehyde + NAD+ + H2O (R05051, EC 1.2.1.88). Catalysed by RHH-type transcriptional regulator, proline utilization regulon repressor / proline dehydrogenase / delta 1-pyrroline-5-carboxylate dehydrogenase: RSC3301.
  L-Serine + Glyoxylate <=> Glycine + Hydroxypyruvate. L-Serine + Pyruvate <=> Hydroxypyruvate + L-Alanine (R00585, EC 2.6.1.51). Catalysed by alanine-glyoxylate transaminase / serine-glyoxylate transaminase / serine-pyruvate transaminase: SYNW1075.
  Pyridoxine <=> Pyridoxine phosphate. ATP + Pyridoxine <=> ADP + Pyridoxine phosphate (R01909, EC 2.7.1.35). Catalysed by pyridoxine kinase: Z2648 (PBPRA2534).
  Pyridoxine <=> Pyridoxine phosphate. Pyridoxine + Orthophosphate <=> Pyridoxine phosphate + H2O (R01911, EC 3.1.3.74). Catalysed by sugar-phosphatase / pyridoxal phosphatase: STY3597 (PBPRA0136).
  Hydroxypyruvate <=> 2-Hydroxy-3-oxopropanoate (R01394, EC 5.3.1.22). Catalysed by hydroxypyruvate isomerase: Z0662 (PBPRA2274).
  Glycine <=> L-2-Amino-3-oxobutanoic acid. Acetyl-CoA + Glycine <=> CoA + L-2-Amino-3-oxobutanoic acid (R00371, EC 2.3.1.29). Catalysed by glycine C-acetyltransferase: C4444 (PBPRA1729).
  Glycine <=> L-Threonine. L-Threonine <=> Glycine + Acetaldehyde (R00751, EC 4.1.2.48). Catalysed by threonine aldolase: LTAA (PBPRB0795).
  L-Threonine <=> L-2-Amino-3-oxobutanoic acid. L-Threonine + NAD+ <=> L-2-Amino-3-oxobutanoic acid + NADH + H+ (R01465, EC 1.1.1.103). Catalysed by threonine 3-dehydrogenase: VVA0305 (PBPRA1730).
  Ammonia <=> Hydroxylamine. Ammonia + NAD+ + H2O <=> Hydroxylamine + NADH + H+ (R00143, EC 1.7.99.1). Catalysed by hydroxylamine reductase: PBPRB1896.
  Ammonia <=> Carbamoyl phosphate. ATP + Ammonia + HCO3- <=> ADP + Carbamoyl phosphate + H2O (R00150, EC 2.7.2.2). Catalysed by carbamate kinase: CV3780 (PBPRA0476), STY0580 (PBPRA1990), T4500 (PBPRB1784), CV3780 (PBPRB1918).
  L-Aspartate <=> N-Acetyl-L-aspartate. N-Acetyl-L-aspartate + H2O <=> Acetate + L-Aspartate (R00488, EC 3.5.1.15). Catalysed by aspartoacylase: HCBP1 (PBPRB0781).
  L-Aspartate <=> D-Aspartate (R00491, EC 5.1.1.13). Catalysed by aspartate racemase: STY4866 (PBPRA2356).
  Acetate <=> Acetyl adenylate. ATP + Acetate <=> Diphosphate + Acetyl adenylate (R00316, EC 6.2.1.1). Catalysed by acetyl-CoA synthetase: ACS.
  Acetyl adenylate <=> Acetyl-CoA. Acetyl adenylate + CoA <=> AMP + Acetyl-CoA (R00236, EC 6.2.1.1). Catalysed by acetyl-CoA synthetase: ACS.
  Acetaldehyde <=> Acetate. Acetaldehyde + NADP+ + H2O <=> Acetate + NADPH + H+ (R00711, EC 1.2.1.-). Catalysed by aldehyde dehydrogenase: ALDA (PBPRB0309).
  Acetyl phosphate <=> Acetate. Acetyl phosphate + H2O <=> Acetate + Orthophosphate (R00317, EC 3.6.1.7). Catalysed by acylphosphatase: STY1110 (PBPRA2192).
  Pyruvate <=> Acetyl-CoA. Acetyl-CoA + Formate <=> CoA + Pyruvate (R00212, EC 2.3.1.54). Catalysed by formate C-acetyltransferase: YPO1383 (PBPRA2750).
  Pyruvate <=> (R)-Lactate. (R)-Lactate + Acceptor <=> Pyruvate + Reduced acceptor (R00297, EC 1.1.99.6). Catalysed by D-lactate dehydrogenase: DLD (PBPRA1407).
  Pyruvate <=> (R)-Lactate. (R)-Lactate + NAD+ <=> Pyruvate + NADH + H+ (R00704, EC 1.1.1.28). Catalysed by D-lactate dehydrogenase (quinone): PLU2848 (PBPRA2224); D-lactate dehydrogenase: STM1647 (PBPRA1210).
  Pyruvate <=> L-Cysteine. L-Cysteine + H2O <=> Hydrogen sulfide + Pyruvate + Ammonia (R00782, EC 4.4.1.13, 4.4.1.28). Catalysed by cysteine-S-conjugate beta-lyase: S3256; cysteine-S-conjugate beta-lyase: BH3313; L-cysteine desulfidase: SCO1028.
  L-Cystine <=> Thiocysteine. L-Cystine + H2O <=> Pyruvate + Ammonia + Thiocysteine (R02408, EC 4.4.1.13). Catalysed by cysteine-S-conjugate beta-lyase: S3256; cysteine-S-conjugate beta-lyase: BH3313.
  L-Cysteate <=> 3-Sulfopyruvate. L-Cysteate + 2-Oxoglutarate <=> 3-Sulfopyruvate + L-Glutamate (R02433, EC 2.6.1.1). Catalysed by aspartate aminotransferase: ASPC-1.
  D-Alanine <=> D-Alanyl-D-alanine. ATP + 2 D-Alanine <=> ADP + Orthophosphate + D-Alanyl-D-alanine (R01150, EC 6.3.2.4). Catalysed by D-alanine-D-alanine ligase: PBPRB0927.
  Pyruvate <=> Mercaptopyruvate. Mercaptopyruvate + Thioredoxin <=> Hydrogen sulfide + Pyruvate + Thioredoxin disulfide (R03105, EC 2.8.1.2). Catalysed by thiosulfate/3-mercaptopyruvate sulfurtransferase: SMC01172 (PBPRB0882).
  L-Cysteine <=> D-Cysteine (R00903, EC 5.1.1.10). Catalysed by amino-acid racemase: ALR.
  3-Sulfinylpyruvate <=> 3-Sulfino-L-alanine. 3-Sulfino-L-alanine + 2-Oxoglutarate <=> 3-Sulfinylpyruvate + L-Glutamate (R02619, EC 2.6.1.1). Catalysed by aspartate aminotransferase: ASPC-1.
  L-Cysteine + [Enzyme]-cysteine <=> [Enzyme]-S-sulfanylcysteine. [Enzyme]-cysteine + L-Cysteine <=> [Enzyme]-S-sulfanylcysteine + L-Alanine (R07460, EC 2.8.1.7). Catalysed by cysteine desulfurase: PLU3283 (PBPRA0750).
  Pyruvate <=> (R)-Lactate. (R)-Lactate + Quinone <=> Pyruvate + Hydroquinone (R11591, EC 1.1.5.12). Catalysed by D-lactate dehydrogenase (quinone): PLU2848.
  Mercaptopyruvate <=> L-Cysteine. L-Cysteine + 2-Oxoglutarate <=> Mercaptopyruvate + Glutamate (R00896, EC 2.6.1.1). Catalysed by aspartate aminotransferase: ASPC-1.
  Methylglyoxal <=> Hydroxyacetone. Methylglyoxal + NADPH + H+ <=> Hydroxyacetone + NADP+ (R02528, EC 1.1.1.-). Catalysed by NADP-dependent alcohol dehydrogenase: ECS3894 (PBPRA2759).
  Phosphoenolpyruvate <=> Pyruvate. Nucleoside triphosphate + Pyruvate <=> NDP + Phosphoenolpyruvate (R02320, EC 2.7.1.40). Catalysed by pyruvate kinase: Y1944, PYKA.
  Oxaloacetate <=> L-Aspartate. L-Aspartate + H2O + Oxygen <=> Oxaloacetate + Ammonia + Hydrogen peroxide (R00357, EC 1.4.3.16). Catalysed by L-aspartate oxidase: NADB.
  Oxaloacetate <=> Pyruvate. Oxaloacetate + 2 Sodium cation <=> Pyruvate + CO2 + 2 Sodium cation (R12212, EC 7.2.4.2). Catalysed by oxaloacetate decarboxylase (Na+ extruding) subunit alpha: T3267 (PBPRA2298), HD0783 (PBPRA3051); oxaloacetate decarboxylase (Na+ extruding) subunit gamma: PBPRA3052; carboxybiotin decarboxylase: T3266 (PBPRA2299), T3266 (PBPRA3050).
  Glyoxylate <=> Glycolate. Glycolate + NAD+ <=> Glyoxylate + NADH + H+ (R00717, EC 1.1.1.29). Catalysed by glycerate dehydrogenase: ATU5333.
  2-Oxoglutarate <=> Succinyl-CoA. 2-Oxoglutarate + CoA + NAD+ <=> Succinyl-CoA + CO2 + NADH + H+ (R08549, EC 1.2.1.105). Catalysed by 2-oxoglutarate dehydrogenase E1 component: T2140; dihydrolipoyl dehydrogenase: NMA1142, STM0154; 2-oxoglutarate dehydrogenase E2 component (dihydrolipoamide succinyltransferase): SUCB.
  D-Glutamate <=> D-Glutamine. D-Glutamine + H2O <=> D-Glutamate + Ammonia (R01579, EC 3.5.1.2). Catalysed by glutaminase: SF1569.
  L-Glutamine <=> D-Glutamine (R00579, EC 5.1.1.10). Catalysed by amino-acid racemase: ALR.
  Long-chain acyl-[acyl-carrier protein] <=> 5'-Methylthioadenosine. Acyl-[acyl-carrier protein] + S-Adenosyl-L-methionine <=> Acyl-carrier protein + 5'-Methylthioadenosine + N-Acyl-L-homoserine lactone (R08940, EC 2.3.1.184). Catalysed by acyl homoserine lactone synthase: AINS (PBPRB0207).
  5'-Methylthioadenosine <=> 5'-S-Methyl-5'-thioinosine. 5'-Methylthioadenosine + H2O <=> 5'-S-Methyl-5'-thioinosine + Ammonia (R09660, EC 3.5.4.31). Catalysed by 5-methylthioadenosine/S-adenosylhomocysteine deaminase: MM2279 (PBPRB0802).
  2-Methylprop-2-enoyl-CoA <=> (S)-3-Hydroxyisobutyryl-CoA. 2-Methylprop-2-enoyl-CoA + H2O <=> (S)-3-Hydroxyisobutyryl-CoA (R04224, EC 4.2.1.17). Catalysed by 3-hydroxyacyl-CoA dehydrogenase / enoyl-CoA hydratase / 3-hydroxybutyryl-CoA epimerase: C2886; 3-hydroxyacyl-CoA dehydrogenase / enoyl-CoA hydratase / 3-hydroxybutyryl-CoA epimerase / enoyl-CoA isomerase: C4793.
  (S)-3-Hydroxyisobutyrate <=> (S)-Methylmalonate semialdehyde. (S)-3-Hydroxyisobutyrate + NAD+ <=> (S)-Methylmalonate semialdehyde + NADH + H+ (R05066, EC 1.1.1.31). Catalysed by 3-hydroxyisobutyrate dehydrogenase: BPP1554 (PBPRB1107).
  (S)-Methylmalonate semialdehyde <=> Propanoyl-CoA. (S)-Methylmalonate semialdehyde + CoA + NAD+ <=> Propanoyl-CoA + CO2 + NADH + H+ (R00935, EC 1.2.1.27). Catalysed by malonate-semialdehyde dehydrogenase (acetylating) / methylmalonate-semialdehyde dehydrogenase: PP0597, CV2085.
  2-Methylpropanoyl-CoA <=> [Dihydrolipoyllysine-residue (2-methylpropanoyl)transferase] S-(2-methylpropanoyl)dihydrolipoyllysine. 2-Methylpropanoyl-CoA + Enzyme N6-(dihydrolipoyl)lysine <=> CoA + [Dihydrolipoyllysine-residue (2-methylpropanoyl)transferase] S-(2-methylpropanoyl)dihydrolipoyllysine (R02662, EC 2.3.1.168). Catalysed by 2-oxoisovalerate dehydrogenase E2 component (dihydrolipoyl transacylase): RS04200.
  (9Z,12Z,15Z)-Octadecatrienoic acid <=> Phosphatidylcholine. Phosphatidylcholine + H2O <=> 1-Acyl-sn-glycero-3-phosphocholine + (9Z,12Z,15Z)-Octadecatrienoic acid (R07859, EC 3.1.1.4). Catalysed by phospholipase A1/A2: WS0018 (PBPRA1301).
  (9Z,12Z,15Z)-Octadecatrienoic acid <=> Phosphatidylcholine. Phosphatidylcholine + H2O <=> 2-Acyl-sn-glycero-3-phosphocholine + (9Z,12Z,15Z)-Octadecatrienoic acid (R07860, EC 3.1.1.32). Catalysed by phospholipase A1/A2: WS0018.
  D-Phenylalanine <=> Phenylpyruvate. D-Phenylalanine + H2O + Quinone <=> Phenylpyruvate + Ammonia + Hydroquinone (R01374, EC 1.4.5.1). Catalysed by D-amino-acid dehydrogenase: VP0623 (PBPRB1593).
  Phenylpyruvate <=> 2-Hydroxyphenylacetate. Phenylpyruvate + Oxygen <=> 2-Hydroxyphenylacetate + CO2 (R01372, EC 1.13.11.27). Catalysed by 4-hydroxyphenylpyruvate dioxygenase: BPP3767.
  L-Phenylalanine <=> N-Acetyl-L-phenylalanine. Acetyl-CoA + L-Phenylalanine <=> CoA + N-Acetyl-L-phenylalanine (R00693, EC 2.3.1.53). Catalysed by L-phenylalanine/L-methionine N-acetyltransferase: ECS4290 (PBPRB0529).
  L-Phenylalanine <=> L-Tyrosine. Tetrahydrobiopterin + L-Phenylalanine + Oxygen <=> Dihydrobiopterin + L-Tyrosine + H2O (R01795, EC 1.14.16.1). Catalysed by phenylalanine-4-hydroxylase: PP4490 (PBPRB1164).
  Mandelonitrile <=> Prunasin. Prunasin + H2O <=> Mandelonitrile + D-Glucose (R02558, EC 3.2.1.21). Catalysed by beta-glucosidase: SC5G9.02 (PBPRA0461).
  Prunasin <=> Amygdalin. Prunasin + D-Glucose <=> Amygdalin + H2O (R02985, EC 3.2.1.21). Catalysed by beta-glucosidase: SC5G9.02.
  Quercetin <=> Isoquercitrin. Isoquercitrin + H2O <=> Quercetin + beta-D-Glucose (R13065, EC 3.2.1.21). Catalysed by beta-glucosidase: SC5G9.02.
  Itaconate <=> Itaconyl-CoA. ATP + Itaconate + CoA <=> ADP + Orthophosphate + Itaconyl-CoA (R02404, EC 6.2.1.5). Catalysed by succinyl-CoA synthetase alpha subunit: STY0782; succinyl-CoA synthetase beta subunit: PLU1432.
  Glycerone phosphate <=> Methylglyoxal. Glycerone phosphate <=> Methylglyoxal + Orthophosphate (R01016, EC 4.2.3.3). Catalysed by methylglyoxal synthase: MGSA (PBPRA1230).
  2-Deoxy-5-keto-D-gluconic acid 6-phosphate <=> 2-Deoxy-5-keto-D-gluconic acid. 2-Deoxy-5-keto-D-gluconic acid + ATP <=> 2-Deoxy-5-keto-D-gluconic acid 6-phosphate + ADP (R05661, EC 2.7.1.92). Catalysed by 5-dehydro-2-deoxygluconokinase: SC8F11.0 (PBPRB0464), R00354 (PBPRB0475).
  D-Ribulose 5-phosphate <=> D-Ribulose. ATP + D-Ribulose <=> ADP + D-Ribulose 5-phosphate (R01526, EC 2.7.1.47). Catalysed by D-ribulokinase: ATU4324 (PBPRB0722).
  GTP <=> GMP. GTP + H2O <=> GMP + Diphosphate (R00426, EC 3.6.1.9). Catalysed by nucleoside triphosphate diphosphatase: STY3083.
  GTP <=> Guanosine 3'-diphosphate 5'-triphosphate. ATP + GTP <=> AMP + Guanosine 3'-diphosphate 5'-triphosphate (R00429, EC 2.7.6.5). Catalysed by GTP pyrophosphokinase: Y0811 (PBPRA3082); GTP diphosphokinase / guanosine-3',5'-bis(diphosphate) 3'-diphosphatase: C4475 (PBPRA0189).

Name of this pathway: Metabolic pathways - Photobacterium profundum
KEGG pathway ppr01100
